m9-EX_glc__D_e:10.0-EX_glu__L_e:8.33Context_Model (extrevaro/e-merlin): Intracellular demand
Organism: Escherichia coli str. K-12 substr. MG1655
4 reactions.
The model file names no subsystems; reactions are grouped by the subsystem or pathway that their identifiers have in BiGG, VMH, KEGG or MetaCyc, so a group may be only a fragment of its pathway.

Boundary reactions, cytosol, leaves the system: P-Cresol; 5'-deoxyribose; S-Adenosyl-4-methylthio-2-oxobutanoate; (2R,4S)-2-methyl-2,3,3,4-tetrahydroxytetrahydrofuran.